Purine and Pyrimidine Biosynthesis in Achromobacter xylosoxidans
Subsystem of Achromobacter xylosoxidans EHB_G1408 (cristalzucsd/Achromobacter_xylosoxidans), a genome-scale metabolic model of Achromobacter xylosoxidans. It holds 27 reactions and 22 genes.
The model file names no subsystems; reactions are grouped by the subsystem or pathway that their identifiers have in BiGG, VMH, KEGG or MetaCyc, so a group may be only a fragment of its pathway.

1. Dihydroorotase, EC 3.5.2.3
   (S)-Dihydroorotate + H2O <-> H+ + N-Carbamoyl-L-aspartate  (cytoplasm)
   Genes: fig|222.367.peg.3708

2. Orotidine-5'-phosphate decarboxylase, EC 4.1.1.23
   H+ + Orotidine 5'-phosphate -> UMP + CO2  (cytoplasm)
   Genes: fig|222.367.peg.1667

3. Orotate phosphoribosyltransferase, EC 2.4.2.10
   Orotidine 5'-phosphate + Diphosphate <-> 5-Phospho-alpha-D-ribose 1-diphosphate + Orotate  (cytoplasm)
   Genes: fig|222.367.peg.1135

4. Glutamine phosphoribosyldiphosphate amidotransferase, EC 2.4.2.14
   L-Glutamine + H2O + 5-Phospho-alpha-D-ribose 1-diphosphate -> Diphosphate + L-Glutamate + 5-Phospho-beta-D-ribosylamine  (cytoplasm)
   Genes: fig|222.367.peg.4778 or fig|222.367.peg.4778

5. Phosphoribosylglycinamide synthase, EC 6.3.4.13
   ATP + Glycine + 5-Phospho-beta-D-ribosylamine <-> H+ + ADP + Phosphate + N1-(5-Phospho-D-ribosyl)glycinamide  (cytoplasm)
   Genes: fig|222.367.peg.5455

6. GAR transformylase-T, EC 2.1.2.-
   ATP + Formate + N1-(5-Phospho-D-ribosyl)glycinamide -> H+ + ADP + Phosphate + N2-Formyl-N1-(5-phospho-D-ribosyl)glycinamide  (cytoplasm)
   Genes: fig|222.367.peg.1171

7. Phosphoribosylglycinamide formyltransferase, EC 2.1.2.2
   10-Formyltetrahydrofolate + N1-(5-Phospho-D-ribosyl)glycinamide <-> H+ + 5,6,7,8-Tetrahydrofolate + N2-Formyl-N1-(5-phospho-D-ribosyl)glycinamide  (cytoplasm)
   Genes: fig|222.367.peg.184

8. Phosphoribosylformylglycinamidine synthase, EC 6.3.5.3
   ATP + L-Glutamine + H2O + N2-Formyl-N1-(5-phospho-D-ribosyl)glycinamide -> 2-(Formamido)-N1-(5-phospho-D-ribosyl)acetamidine + H+ + ADP + Phosphate + L-Glutamate  (cytoplasm)
   Genes: fig|222.367.peg.324 or fig|222.367.peg.324

9. Phosphoribosylaminoimidazole synthase, EC 6.3.3.1
   2-(Formamido)-N1-(5-phospho-D-ribosyl)acetamidine + ATP -> 2 H+ + ADP + 5-amino-1-(5-phospho-D-ribosyl)imidazole + Phosphate  (cytoplasm)
   Genes: fig|222.367.peg.3591

10. Phosphoribosylaminoimidazole carboxylase, EC 6.3.4.18
   5-amino-1-(5-phospho-D-ribosyl)imidazole + ATP + Bicarbonate -> H+ + ADP + Phosphate + 5-phosphoribosyl-5-carboxyaminoimidazole  (cytoplasm)
   Genes: fig|222.367.peg.2535

11. Phosphoribosylaminoimidazole carboxylase (mutase rxn), EC 5.4.99.18
   5-amino-1-(5-phospho-D-ribosyl)imidazole-4-carboxylate <-> 5-phosphoribosyl-5-carboxyaminoimidazole  (cytoplasm)
   Genes: fig|222.367.peg.2536

12. Phosphoribosylaminoimidazolecarboxamide formyltransferase, EC 2.1.2.3
   10-Formyltetrahydrofolate + 5-Amino-1-(5-Phospho-D-ribosyl)imidazole-4-carboxamide <-> 5,6,7,8-Tetrahydrofolate + 5-Formamido-1-(5-phospho-D-ribosyl)imidazole-4-carboxamide  (cytoplasm)
   Genes: fig|222.367.peg.3727

13. IMP cyclohydrolase, EC 2.1.2.3, 3.5.4.10
   IMP + H2O <-> 5-Formamido-1-(5-phospho-D-ribosyl)imidazole-4-carboxamide  (cytoplasm)
   Genes: fig|222.367.peg.3727

14. Dihydoorotic acid dehydrogenase (quinone8)
   (S)-Dihydroorotate + Ubiquinone-8 -> Ubiquinol-8 + Orotate  (cytoplasm)
   Genes: fig|222.367.peg.3762

15. CTP synthase (glutamine), EC 6.3.4.2
   ATP + UTP + L-Glutamine + H2O -> 2 H+ + CTP + ADP + Phosphate + L-Glutamate  (cytoplasm)
   Genes: fig|222.367.peg.4038

16. Aspartate carbamoyltransferase, EC 2.1.3.2
   L-Aspartate + Carbamoyl phosphate -> H+ + Phosphate + N-Carbamoyl-L-aspartate  (cytoplasm)
   Genes: fig|222.367.peg.5714 or fig|222.367.peg.1878

17. Phosphoribosylaminoimidazolesuccinocarboxamide synthase, EC 6.3.2.6
   L-Aspartate + 5-amino-1-(5-phospho-D-ribosyl)imidazole-4-carboxylate + ATP -> H+ + ADP + Phosphate + (S)-2-[5-Amino-1-(5-phospho-D-ribosyl)imidazole-4-carboxamido]succinate  (cytoplasm)
   Genes: fig|222.367.peg.2539

18. Adenylosuccinate lyase, EC 4.3.2.2
   (S)-2-[5-Amino-1-(5-phospho-D-ribosyl)imidazole-4-carboxamido]succinate <-> 5-Amino-1-(5-Phospho-D-ribosyl)imidazole-4-carboxamide + Fumarate  (cytoplasm)
   Genes: fig|222.367.peg.1939

19. Adenylsuccinate lyase, EC 4.3.2.2
   N6-(1,2-Dicarboxyethyl)-AMP <-> Fumarate + AMP  (cytoplasm)
   Genes: fig|222.367.peg.1939

20. Fumarate dependent DHORD, EC 1.3.98.1
   (S)-Dihydroorotate + Fumarate -> Orotate + Succinate  (cytoplasm)

21. Purine Nucleoside Phorphoramidase
   GMP-N-?-(N-?-acetyl lysine methyl ester) 5'-phosphoramidate + H2O -> N-?-acetyl lysine methyl ester + GMP  (cytoplasm)
   Genes: fig|222.367.peg.655

22. GMP reductase, EC 1.7.1.7
   2 H+ + GMP + Nicotinamide adenine dinucleotide phosphate - reduced -> IMP + Ammonium + Nicotinamide adenine dinucleotide phosphate  (cytoplasm)
   Genes: fig|222.367.peg.464

23. IMP dehydrogenase, EC 1.1.1.205
   IMP + Nicotinamide adenine dinucleotide + H2O -> H+ + Xanthosine 5'-phosphate + Nicotinamide adenine dinucleotide - reduced  (cytoplasm)
   Genes: fig|222.367.peg.464

24. GMP synthase, EC 6.3.5.2
   ATP + L-Glutamine + Xanthosine 5'-phosphate + H2O -> 2 H+ + Diphosphate + L-Glutamate + GMP + AMP  (cytoplasm)
   Genes: fig|222.367.peg.465

25. GMP synthase, EC 6.3.5.2
   Ammonium + ATP + Xanthosine 5'-phosphate -> 2 H+ + Diphosphate + GMP + AMP  (cytoplasm)
   Genes: fig|222.367.peg.465

26. Adenylosuccinate synthase, EC 6.3.4.4
   L-Aspartate + IMP + GTP -> 2 H+ + Phosphate + GDP + N6-(1,2-Dicarboxyethyl)-AMP  (cytoplasm)
   Genes: fig|222.367.peg.5395

27. Dihydroorotic acid (menaquinone-8)
   (S)-Dihydroorotate + Menaquinone 8 -> Menaquinol 8 + Orotate  (cytoplasm)